One subsystem of AGORA2 Acinetobacter baumannii OIFC189, a genome-scale metabolic model of Acinetobacter baumannii OIFC189, version 2.01: 26 reactions and 31 genes.

reaction | equation | compartment | EC | gene rule | PMID
trans-4-Hydroxy-L-proline 2-epimerase | trans-4-hydroxy-L-proline ⇌ cis-4-Hydroxy-D-proline | cytosol | 5.1.1.8 | ACIN5189_RS06530 | -
cis-4-Hydroxy-D-proline:oxygen oxidoreductase (deaminating) | cis-4-Hydroxy-D-proline + O2 → 1-Pyrroline-4-hydroxy-2-carboxylate + Hydrogen peroxide + H+ | cytosol | 1.4.3.3 | ACIN5189_RS06535 | -
1-Pyrroline-4-hydroxy-2-carboxylate aminohydrolase (decyclizing) | 1-Pyrroline-4-hydroxy-2-carboxylate + H2O + H+ ⇌ 2,5-Dioxopentanoate + Ammonium | cytosol | 3.5.4.22 | ACIN5189_RS06515 | -
5-deoxyadenosine nuclosidase | 5-Deoxyadenosine + H2O → 5-deoxyribose + Adenine | cytosol | - | - | -
acetylglutamate kinase | N-acetyl-L-glutamate(2-) + ATP → N-acetyl-L-gamma-glutamyl phosphate(3-) + ADP | cytosol | 2.7.2.8 | 903894.3.3406_19_1.peg | -
acetylornithine transaminase | N(2)-acetyl-L-ornithine + 2-Oxoglutarate ⇌ 2-acetamido-5-oxopentanoate + L-glutamate | cytosol | 2.6.1.11 | 903894.3.1072_7.peg | -
glutamate 5-kinase | ATP + L-glutamate → ADP + L-Glutamate 5-phosphate | cytosol | 2.7.2.11 | 903894.3.1682.peg | -
Glutamate-5-semialdehyde dehydrogenase, reversible | L-Glutamate 5-phosphate + H+ + NADPH ⇌ L-Glutamate 5-semialdehyde + NADP+ + phosphate | cytosol | 1.2.1.41 | 903894.3.3240.peg | -
Adenosylmethionine Decarboxylase | S-Adenosyl-L-methionine + H+ → S-Adenosylmethioninamine + CO2 | cytosol | 4.1.1.50 | - | -
allophanate hydrolase | Allophanate + H2O + 3 H+ → 2 CO2 + 2 Ammonium | cytosol | 3.5.1.54 | ACIN5189_RS06345 or (ACIN5189_RS06260 and ACIN5189_RS06260) | -
Arginine deiminase | L-arginine + H2O → L-citrulline + Ammonium | cytosol | 3.5.3.6 | - | -
Arginine succinyltransferase | L-arginine + Succinyl-CoA → CoA + H+ + N2-Succinyl-L-arginine | cytosol | 2.3.1.109 | ACIN5189_RS16295 | -
Succinylarginine dihydrolase | 2 H2O + 2 H+ + N2-Succinyl-L-arginine → CO2 + 2 Ammonium + N2-Succinyl-L-ornithine | cytosol | 2.6.1.69 | ACIN5189_RS16285 | -
Succinylornithine transaminase | 2-Oxoglutarate + N2-Succinyl-L-ornithine → L-glutamate + N2-Succinyl-L-glutamate 5-semialdehyde | cytosol | 2.6.1.81 | ACIN5189_RS16300 | -
Succinylglutamic semialdehyde dehydrogenase | H2O + NAD+ + N2-Succinyl-L-glutamate 5-semialdehyde → 2 H+ + NADH + N2-Succinyl-L-glutamate | cytosol | 1.2.1.71 | ACIN5189_RS16290 | -
Succinylglutamate desuccinylase | H2O + N2-Succinyl-L-glutamate → L-glutamate + Succinate | cytosol | 3.5.1.96 | ACIN5189_RS16280 | -
Carbamate kinase | ATP + CO2 + Ammonium ⇌ ADP + Carbamoyl phosphate + 2 H+ | cytosol | 2.7.2.2 | - | -
L-Erythro-4-Hydroxyglutamate:2-Oxoglutarate Aminotransferase | 2-Oxoglutarate + erythro-4-hydroxy-L-glutamate(1-) → 4-hydroxy-2-oxoglutarate(2-) + L-glutamate | cytosol | 2.6.1.1 | ACIN5189_RS12865 or ACIN5189_RS07150 or ACIN5189_RS19150 or ACIN5189_RS17805 or ACIN5189_RS07390 | -
2-dehydro-3-deoxy-phosphogluconate aldolase | 4-hydroxy-2-oxoglutarate(2-) ⇌ glyoxylate + Pyruvate | cytosol | 4.1.2.14 | ACIN5189_RS20555 and ACIN5189_RS20555 | -
methylthioadenosine nucleosidase | 5-Methylthioadenosine + H2O → 5-Methylthio-D-ribose + Adenine | cytosol | 3.2.2.16 | ACIN5189_RS18255 and ACIN5189_RS18255 | -
ornithine transaminase | 2-Oxoglutarate + Ornithine → L-Glutamate 5-semialdehyde + L-glutamate | cytosol | 2.6.1.13 | - | -
L-ProlineNADP+ 5-oxidoreductase | NADP+ + L-proline ⇌ 1-Pyrroline-5-carboxylate + 2 H+ + NADPH | cytosol | 1.5.1.2 | ACIN5189_RS06010 or ACIN5189_RS21160 | -
L-ProlineNAD+ 5-Oxidoreductase | NAD+ + L-proline → 1-Pyrroline-5-carboxylate + 2 H+ + NADH | cytosol | 1.5.1.2, 1.5.99.8 | ACIN5189_RS06010 or ACIN5189_RS21160 | -
Proline Dehydrogenase | FAD + L-proline → 1-Pyrroline-5-carboxylate + FADH2 + H+ | cytosol | 1.5.-.-, 1.5.99.8 | ACIN5189_RS07725 | -
Proline dehydrogenase (trans-4-Hydroxy-L-proline) | trans-4-hydroxy-L-proline + FAD ⇌ L-1-Pyrroline-3-hydroxy-5-carboxylate + FADH2 + H+ | cytosol | 1.5.99.8 | ACIN5189_RS07725 | -
urease | H2O + 2 H+ + Urea → CO2 + 2 Ammonium | cytosol | 3.5.1.5 | (ACIN5189_RS22975 and ACIN5189_RS22965 and ACIN5189_RS22970) or (ACIN5189_RS22980 and ACIN5189_RS22990 and ACIN5189_RS22985 and ACIN5189_RS22960) | -

Subsystem: Arginine and proline metabolism